Organism: Rattus norvegicus
Category: Metabolic

Summary:
A triglyceride (TG, triacylglycerol, TAG, or triacylglyceride) is an ester derived from glycerol and three fatty acids. Triglycerides are the main constituents of body fat in humans and other animals, as well as vegetable fat. They are also present in the blood to enable the bidirectional transference of adipose fat and blood glucose from the liver, and are a major component of human skin oils (Wikipedia). De novo biosynthesis of triglycerides is also known as the phosphatidic acid pathway, and it is mainly associated with the liver and adipose tissue. All membrane-localized enzymes are coloured dark green in the image. First, dihydroxyacetone phosphate (or glycerone phosphate) from glycolysis is used by the cytosolic enzyme glycerol-3-phosphate dehydrogenase [NAD(+)] to synthesize sn-glycerol 3-phosphate. Second, the mitochondrial outer membrane enzyme glycerol-3-phosphate acyltransferase esterifies an acyl-group to the sn-1 position of sn-glycerol 3-phosphate to form 1-acyl-sn-glycerol 3-phosphate (lysophosphatidic acid or LPA). The next three steps are localized to the endoplasmic reticulum membrane. The enzyme 1-acyl-sn-glycerol-3-phosphate acyltransferase converts LPA into phosphatidic acid (1,2-diacyl-sn-glycerol 3-phosphate) by esterifying an acyl-group to the sn-2 position of the glycerol backbone. Next, magnesium-dependent phosphatidate phosphatase catalyzes the conversion of phosphatidic acid into diacylglycerol. Last, the enzyme diacylglycerol O-acyltransferase synthesizes triacylglycerol from diacylglycerol and a fatty acyl-CoA.

Reactions:
1. NADH + Dihydroxyacetone phosphate + Hydrogen Ion => NAD + Glycerol 3-phosphate; catalysed by Glycerol-3-phosphate dehydrogenase [NAD(+)], cytoplasmic (Gpd1l)
2. alpha-Linolenoyl-CoA + Glycerol 3-phosphate => Coenzyme A + LPA(18:3(9Z,12Z,15Z)/0:0); catalysed by Glycerol-3-phosphate acyltransferase 2, mitochondrial (Gpat2)
3. Transport: LPA(18:3(9Z,12Z,15Z)/0:0) [Mitochondrial Outer Membrane] => LPA(18:3(9Z,12Z,15Z)/0:0) [Endoplasmic Reticulum Membrane]
4. LPA(18:3(9Z,12Z,15Z)/0:0) + Docosadienoyl-CoA => Coenzyme A + PA(18:3(9Z,12Z,15Z)/22:2(13Z,16Z)); catalysed by 1-acylglycerol-3-phosphate O-acyltransferase 1
5. Water + PA(18:3(9Z,12Z,15Z)/22:2(13Z,16Z)) => DG(18:3(9Z,12Z,15Z)/22:2(13Z,16Z)/0:0) + Phosphate; catalysed by Lipin 2
6. Tetracosanoyl-CoA + DG(18:3(9Z,12Z,15Z)/22:2(13Z,16Z)/0:0) => Coenzyme A + TG(18:3(9Z,12Z,15Z)/22:2(13Z,16Z)/24:0); catalysed by Diacylglycerol O-acyltransferase (Dgat1)

Linked pathways:
Glycolysis via Dihydroxyacetone phosphate

Proteins:
Glycerol-3-phosphate dehydrogenase [NAD(+)] (Gpd1l, D3ZAP9); Glycerol-3-phosphate acyltransferase 2, mitochondrial (Gpat2, D3ZI76); 1-acylglycerol-3-phosphate O-acyltransferase 1; Lipin 2; Diacylglycerol O-acyltransferase 1 (Dgat1, Q9ERM3)

Metabolites:
Coenzyme A; DG(18:3(9Z,12Z,15Z)/22:2(13Z,16Z)/0:0); Dihydroxyacetone phosphate; Docosadienoyl-CoA; Glycerol 3-phosphate; Hydrogen Ion; LPA(18:3(9Z,12Z,15Z)/0:0); NAD; NADH; PA(18:3(9Z,12Z,15Z)/22:2(13Z,16Z)); Phosphate; TG(18:3(9Z,12Z,15Z)/22:2(13Z,16Z)/24:0); Tetracosanoyl-CoA; Water; alpha-Linolenoyl-CoA

Pathway: De Novo Triacylglycerol Biosynthesis TG(18:3(9Z,12Z,15Z)/22:2(13Z,16Z)/24:0) (SMP0091262, PW092282)